Methane metabolism in Brevibacillus massiliensis
Subsystem of 1118054.3 (emmamglass/ProbioticsAndWomensHealth), a genome-scale metabolic model of Brevibacillus massiliensis. It holds 15 reactions and 25 genes.
The model file names no subsystems; reactions are grouped by the subsystem or pathway that their identifiers have in BiGG, VMH, KEGG or MetaCyc, so a group may be only a fragment of its pathway.
The model names genes by KEGG entries, such as mig:Metig_1379. These are probably homologs, not this organism's own genes.

reaction | equation | compartment | EC | gene rule | PMID
rxn33380_c: carbon-monoxide,water:ferredoxin oxidoreductase | CO2 + 3 H+ + Reducedferredoxin <-> CO + H2O + Oxidizedferredoxin | cytosol | 1.2.7.4 | mig:Metig_1379 | -
rxn31335_c: Fructose-Bisphosphate Aldolase, Putative | Glycerone-phosphate + Glyceraldehyde3-phosphate <-> D-fructose-1,6-bisphosphate | cytosol | 4.1.2.13 | bagr:BA6348_04835 or coh:EAV92_18885 or far:ABE41_017225 | -
rxn31218_c: Fructose-1,6-Bisphosphatase, Putative / D-Fructose-1,6-Bisphosphate 1-Phosphohydrolase, Putative / Fbpase, Putative | H2O + D-fructose-1,6-bisphosphate <-> Phosphate + D-fructose-6-phosphate | cytosol | 3.1.3.11 | blr:BRLA_c044600 or bagr:BA6348_07495 or gmc:GY4MC1_2539 | -
rxn03644_c: D-Arabino-Hex-3-Ulose-6-Phosphate Isomerase | D-arabino-6-Phospho-hex-3-ulose <-> D-fructose-6-phosphate | cytosol | 5.3.1.27 | csr:Cspa_c49600 | -
rxn34257_c: Phosphofructokinase | ATP + D-fructose-6-phosphate <-> ADP + H+ + D-fructose-1,6-bisphosphate | cytosol | 2.7.1.11 | bbe:BBR47_13830 | -
rxn01160_c: Methylamine:L-glutamate N-methyltransferase | Methanamine + L-Glutamate <-> N-Methyl-L-glutamate + NH3 | cytosol | 2.1.1.21 | bbe:BBR47_29840 or cgc:Cyagr_1907 | -
rxn03126_c: Coenzyme B:coenzyme M:methanophenazine oxidoreductase | CoM-S-S-CoB + Dihydromethanophenazine <-> HTP + Methanophenazine + CoM | cytosol | 1.8.98.1 | fse:DI487_14440 or bfd:NCTC4823_02385 or dbr:Deba_2985 | -
rxn04036_c: (R)-2-phospho-3-sulfolactate phosphohydrolase | (2R)-Phosphosulfolactate + H2O -> (2R)-3-Sulfolactate + Phosphate | cytosol | 3.1.3.71 | bfm:BP422_06790 | -
rxn07849_c: rxn07849 | Formylmethanofuran + H2O <-> Methanofuran + Formate | cytosol | 1.2.99.5 | pprf:DPRO_2305 | -
rxn15964_c: 5,10-methylenetetrahydromethanopterin:glycine hydroxymethyltransferase | H4MPT + L-Serine <-> 5,10-Methylenetetrahydromethanopterin + H2O + Glycine | cytosol | 2.1.2.-, 2.1.2.1 | bagr:BA6348_04935 or noh:G5V57_29085 or bbe:BBR47_27450 or aji:C0Z10_10315 or rgl:CS053_14505 | -
rxn16235_c: (2S)-Lactyl-2-Diphospho-5'-Guanosine:7,8-Didemethyl-8-Hydroxy-5-Deazariboflavin Lactylphosphotransferase | 7,8-didemethyl-8-hydroxy-5-deazariboflavin + lactyl-(2)-diphospho-(5')-guanosine -> 10-[(2S,3S,4R)-5-{[(1S)-1-carboxylatoethyl phosphonato]oxy}-2,3,4-trihydroxypentyl]-8-hydroxy- 2,4-dioxo-2H,3H,4H,10H-pyrimido[4,5-b]quinolin-3-ide + H+ + GMP | cytosol | 2.7.8.28 | ast:Asulf_01226 | -
rxn16236_c: L-glutamate:coenzyme F420-0 ligase (GDP-forming) | 10-[(2S,3S,4R)-5-{[(1S)-1-carboxylatoethyl phosphonato]oxy}-2,3,4-trihydroxypentyl]-8-hydroxy- 2,4-dioxo-2H,3H,4H,10H-pyrimido[4,5-b]quinolin-3-ide + L-Glutamate + GTP -> Coenzyme F420-1 + Phosphate + GDP + H+ | cytosol | 6.3.2.31 | pud:G9Q38_02375 | -
rxn16237_c: L-glutamate:coenzyme F420-1 ligase (GDP-forming) | Coenzyme F420-1 + L-Glutamate + GTP -> Coenzyme F420 + Phosphate + GDP + H+ | cytosol | 6.3.2.34 | pud:G9Q38_02375 | -
rxn07307_c: (2R)-O-phospho-3-sulfolactate sulfo-lyase | (2R)-Phosphosulfolactate <-> Phosphoenolpyruvate + Sulfite | cytosol | 4.4.1.19 | blr:BRLA_c016650 | -
rxn38970_c: RXN-2962 | S-(Hydroxymethyl)glutathione + NAD <-> S-Formylglutathione + NADH + H+ | cytosol | 1.-.-.-, 1.1.1.284 | bbe:BBR47_08010 | -